# Biosynthesis of various siderophores - Shigella flexneri 2003036
KEGG pathway sfn00975
Organism: Shigella flexneri 2003036 (Prokaryotes > Bacteria > Enterobacteria > Shigella)
The steps and any description are KEGG's general ones. This genome's genes are matched to them by orthology.
Class: Metabolism > Biosynthesis of other secondary metabolites

Aerobactin biosynthesis, lysine => aerobactin (module M00918, complete in this genome)
(1) L-Lysine => N6-Hydroxy-L-lysine. L-Lysine + Oxygen + NADPH + H+ <=> N6-Hydroxy-L-lysine + NADP+ + H2O (R00448, EC 1.14.13.59). Catalysed by lysine N6-hydroxylase: SFy_5297.
(2) N6-Hydroxy-L-lysine => N6-Acetyl-N6-hydroxy-L-lysine. Acetyl-CoA + N6-Hydroxy-L-lysine <=> CoA + N6-Acetyl-N6-hydroxy-L-lysine (R03168, EC 2.3.1.102). Catalysed by acetyl CoA:N6-hydroxylysine acetyl transferase: SFy_5295.
(3) N6-Acetyl-N6-hydroxy-L-lysine + Citrate => N2-Citryl-N6-acetyl-N6-hydroxy-L-lysine. Citrate + N6-Acetyl-N6-hydroxy-L-lysine + ATP <=> N2-Citryl-N6-acetyl-N6-hydroxy-L-lysine + AMP + Diphosphate (R10090, EC 6.3.2.38). Catalysed by N2-citryl-N6-acetyl-N6-hydroxylysine synthase: SFy_5294.
(4) N2-Citryl-N6-acetyl-N6-hydroxy-L-lysine => Aerobactin. N2-Citryl-N6-acetyl-N6-hydroxy-L-lysine + N6-Acetyl-N6-hydroxy-L-lysine + ATP <=> Aerobactin + AMP + Diphosphate (R10091, EC 6.3.2.39). Catalysed by aerobactin synthase: SFy_5296.

Modules complete in this genome
- Aerobactin biosynthesis, lysine => aerobactin (M00918)
